Pyruvate metabolism in Gardnerella vaginalis
Subsystem of 2702.98 (emmamglass/bacterialvaginosis_interactions), a genome-scale metabolic model of Gardnerella vaginalis. It holds 4 reactions and 4 genes.
The model file names no subsystems; reactions are grouped by the subsystem or pathway that their identifiers have in BiGG, VMH, KEGG or MetaCyc, so a group may be only a fragment of its pathway.
Identifiers like gvg:HMPREF0421_20633 are KEGG genes, often of other species, which seem to stand in for this genome's matching genes.

- CoA + Pyruvate <=> Formate + Acetyl-CoA in the cytosol. Pyruvate Formate Lyase (EC 2.3.1.54), encoded by gvg:HMPREF0421_20633.
- (R)-S-Lactoylglutathione + H2O <=> D-Lactate + GSH + H+ in the cytosol. Glyoxalase Ii (EC 3.1.2.6), encoded by ptt:VY86_02615.
- NTP + Pyruvate <=> NDP + Phosphoenolpyruvate + H+ in the cytosol. NTP:pyruvate O2-phosphotransferase (EC 2.7.1.40), encoded by gvg:HMPREF0421_20976.
- Phosphoenolpyruvate + H2O + CO2 <=> Phosphate + Oxaloacetate + H+ in the cytosol. Phosphoenolpyruvate Carboxylase (EC 4.1.1.31), encoded by gvh:HMPREF9231_0029.